Sulfur metabolism in Streptococcus agalactiae str Gottschalk 1003A
Subsystem of AGORA2 Streptococcus agalactiae str Gottschalk 1003A, a genome-scale metabolic model of Streptococcus agalactiae str Gottschalk 1003A, version 2.01. It holds 5 reactions and 11 genes.

1. S-Alkyl-L-cysteine S-oxide alkyl-sulfenate-lyase
   S-Alkyl-L-cysteine S-oxide <-> 2-aminoacrylic acid + Alkyl sulfenate  (cytosol)
   Genes: WP_000568323.1 or SAG0194_RS114595

2. thiol-containing-reductant:hydroperoxide oxidoreductase
   2 Aryl thiol + Hydroperoxide <-> H2O + alcohol + Oxidized thiol-containing reductant (R-S-S-R)  (cytosol)
   Genes: WP_000060540.1

3. 2-mercaptoethanesulfonate,acetoacetate:NADP+ oxidoreductase
   Acetoacetate + Coenzyme M + NADP+ <-> CO2 + NADPH + 2-(2-Oxopropylthio)ethanesulfonate  (cytosol)
   Genes: WP_000272350.1

4. Thioredoxin reductase (EC 1.8.1.9)
   H+ + NADPH + Oxidized thioredoxin <-> NADP+ + Reduced thioredoxin  (cytosol)
   Genes: SAG0194_RS115370 or SAG0194_RS118495

5. Thiosulfate thiol sulfurtransferase
   2 Reduced glutathione + thiosulfate(2-) <-> Oxidized glutathione + Hydrogen sulfide + Sulfite  (cytosol)
   Genes: SAG0194_RS119780 or WP_000638895.1 or WP_000639600.1 or WP_000173341.1 or WP_000863499.1